Bisphenol degradation in Burkholderia pseudomallei (strain 1710b)
Subsystem of Path2Models BMID000000141029, a genome-scale metabolic model of Burkholderia pseudomallei (strain 1710b). It holds 10 reactions and 22 genes.
The model assigns no subsystems; reactions are grouped by the KEGG pathway of their KEGG reaction, so a group may be only a fragment of its pathway. Arrows are two-way because the pipeline did not curate directions.

reaction | equation | compartment | EC | gene rule | PMID
2,4'-dihydroxyacetophenone oxidoreductase (C-C-bond-cleaving) | 2 H(+) + 4-hydroxybenzoate + formate <-> 2,4'-dihydroxyacetophenone + dioxygen | intracellular | 1.13.11.41 | BURPS1710b_A2315 | -
R06884 | H2O + 2,2-bis(4-hydroxyphenyl)-1-propanol + NAD(+) <-> H(+) + NADH(2-) + bisphenol A + dioxygen | intracellular | 1.14.13.- | BURPS1710b_1057 or BURPS1710b_2215 or BURPS1710b_A0738 or BURPS1710b_A1398 or BURPS1710b_A1817 or BURPS1710b_A2448 | -
R06883 | H2O + 1,2-bis(4-hydroxyphenyl)propan-2-ol + NAD(+) <-> H(+) + NADH(2-) + bisphenol A + dioxygen | intracellular | 1.14.-.- | BURPS1710b_A0717 or BURPS1710b_A2494 | -
R06888 | H2O + 2,3-Bis(4-hydroxyphenyl)-1,2-propanediol + NAD(+) <-> H(+) + NADH(2-) + 2,2-bis(4-hydroxyphenyl)-1-propanol + dioxygen | intracellular | 1.14.-.- | BURPS1710b_A0717 or BURPS1710b_A2494 | -
R06891 | H(+) + NADH(2-) + 4'-hydroxyacetophenone <-> 4-(1-hydroxyethyl)phenol + NAD(+) | intracellular | 1.1.1.- | BURPS1710b_0400 or BURPS1710b_1101 or BURPS1710b_1565 or BURPS1710b_2240 or BURPS1710b_2969 or BURPS1710b_A1074 or BURPS1710b_A1264 or BURPS1710b_A1795 or BURPS1710b_A2338 | -
R06890 | H2O + NADP(+) + 4-(1-hydroxyethyl)phenol <-> H(+) + dioxygen + NADPH + 4-ethylphenol | intracellular | 1.14.13.- | BURPS1710b_1057 or BURPS1710b_2215 or BURPS1710b_A0738 or BURPS1710b_A1398 or BURPS1710b_A1817 or BURPS1710b_A2448 | -
R06885 | H2O + 4,4'-dihydroxy-alpha-methylstilbene <-> 1,2-bis(4-hydroxyphenyl)propan-2-ol | intracellular | 4.2.1.- | BURPS1710b_1455 or BURPS1710b_A1964 | -
R09102 | Bis(4-hydroxyphenyl)methane <-> Bis(4-hydroxyphenyl)methanol | intracellular | 1.14.-.- | BURPS1710b_A0717 or BURPS1710b_A2494 | -
R09104 | 4,4'-Dihydroxybenzophenone <-> 4-Hydroxyphenyl-4-hydroxybenzoate | intracellular | 1.14.-.- | BURPS1710b_A0717 or BURPS1710b_A2494 | -
R09105 | H(+) + 4-hydroxybenzoate + hydroquinone <-> 4-Hydroxyphenyl-4-hydroxybenzoate + H2O | intracellular | 3.1.1.- | BURPS1710b_A0865 or BURPS1710b_A1421 | -

Genes: BURPS1710b_A2315, BURPS1710b_1057, BURPS1710b_2215, BURPS1710b_A0738, BURPS1710b_A1398, BURPS1710b_A1817, BURPS1710b_A2448, BURPS1710b_1455, BURPS1710b_A1964, BURPS1710b_A0717, BURPS1710b_A2494, BURPS1710b_A0865, BURPS1710b_A1421, BURPS1710b_0400, BURPS1710b_1101, BURPS1710b_1565, BURPS1710b_2240, BURPS1710b_2969, BURPS1710b_A1074, BURPS1710b_A1264, BURPS1710b_A1795, BURPS1710b_A2338